Two-component system - Acinetobacter sp. LoGeW2-3
KEGG pathway acig02020
Organism: Acinetobacter sp. LoGeW2-3 (Prokaryotes > Bacteria > other Gammaproteobacteria > Acinetobacter)
Projected from a reference pathway through KEGG orthologs, so not all of it need apply to this organism.
Only part of this genome's gene assignments is listed here.
Class: Environmental Information Processing > Signal transduction

[Interactions and regulation (reference wiring, genes placed by orthology)]
  Orthophosphate is linked to phoR (relation type not given).
  phoR activates phoB by phosphorylation.

[Genes]
  BS636_01210: cytochrome ubiquinol oxidase subunit I [K00425; EC 7.1.1.7]
  cydB (BS636_01205): cytochrome bd ubiquinol oxidase subunit II [K00426; EC 7.1.1.7]
  cydB (BS636_12090): cytochrome bd ubiquinol oxidase subunit II [K00426; EC 7.1.1.7]
  glnD (BS636_10785): [protein-PII] uridylyltransferase [K00990; EC 2.7.7.59]
  BS636_00970: glutaminase [K01425; EC 3.5.1.2]
  glnA (BS636_00175): glutamine synthetase [K01915; EC 6.3.1.2]
  glnT (BS636_15850): glutamine synthetase [K01915; EC 6.3.1.2]
  csrA (BS636_10650): carbon storage regulator [K03563]
  uraH (BS636_04760): 5-hydroxyisourate hydrolase [K07127; EC 3.5.2.17]
  uraH (BS636_10730): 5-hydroxyisourate hydrolase [K07127; EC 3.5.2.17]
  phoR (BS636_06070): two-component system, OmpR family, phosphate regulon sensor histidine kinase PhoR [K07636; EC 2.7.13.3]
  BS636_02415: two-component sensor histidine kinase [K07642; EC 2.7.13.3]
  phoB (BS636_06075): two-component system, OmpR family, phosphate regulon response regulator PhoB [K07657]
  BS636_03950: two-component system response regulator OmpR [K07659]
  sirA (BS636_06565): two-component system, NarL family, invasion response regulator UvrY [K07689]
  artP (BS636_08590): glutamate/aspartate transport system ATP-binding protein [K10004; EC 7.4.2.1]
